2016_01_15_wt_biomass_reduction (marichards/methanococcus): Methionine Biosynthesis
Organism: an organism or community that the file does not name
10 reactions and 7 genes.

reaction | equation | compartment | EC | gene rule | PMID
O-Acetyl-L-homoserine acetate-lyase (adding methanethiol) | O-Acetyl-L-homoserine + H2S2O3 + trdrd → trdox + Homocysteine + Sulfite + Acetate | cytosol | 2.5.1.49 | mmp0012 | -
5-Methyltetrahydropteroyltri-L-glutamate:L-homocysteine | Homocysteine + 5-Methyltetrahydropteroyltri-L-glutamate ⇌ L-Methionine + Tetrahydropteroyltri-L-glutamate | cytosol | 2.1.1.14 | mmp0401 | -
ATP:L-methione S-adenosyltransferase | L-Methionine + H2O + ATP → Phosphate + PPi + S-Adenosyl-L-methionine | cytosol | 2.5.1.6 | mmp1640 | -
Homocysteine Synthesis | L-Aspartate4-semialdehyde + H2S + H2 ⇌ Homocysteine + H2O | cytosol | - | mmp1358 and mmp1359 | -
Methionine Synthase | Homocysteine + 5-Methyl-H4MPT → L-Methionine + H4MPT | cytosol | - | mmp0401 | -
L-Homoserine:NADP+ oxidoreductase | H+ + NADPH + L-Aspartate4-semialdehyde → NADP + L-Homoserine | cytosol | 1.1.1.3 | mmp1702 | -
ATP:L-homoserine O-phosphotransferase | L-Homoserine + ATP ⇌ ADP + O-Phospho-L-homoserine | cytosol | 2.7.1.39 | mmp0295 | -
O-Acetyl-L-homoserine acetate-lyase (adding methanethiol) | O-Acetyl-L-homoserine + H2S → H+ + Homocysteine + Acetate | cytosol | 2.5.1.49, 4.2.99.8, 4.2.99.10 | mmp0012 | -
L-Homoserine:NAD+ oxidoreductase | H+ + NADH + L-Aspartate4-semialdehyde → NAD + L-Homoserine | cytosol | 1.1.1.3 | mmp1702 | -
O-Succinyl-L-homoserine succinate-lyase (adding cysteine) | H2S + O-Succinyl-L-homoserine → H+ + Homocysteine + Succinate | cytosol | 2.5.1.48, 4.2.99.9, 2.5.1.- | mmp0012 | -